A KEGG organism pathway
Organism: Mycolicibacterium neoaurum VKM Ac-1815D (Prokaryotes > Bacteria > Actinomycetota > Mycolicibacterium)
Derived from the reference map by orthology, which does not show that the pathway is active here.

[Reaction sequence 1]
(1) D-Glucose 1-phosphate => dTDP-glucose. dTTP + D-Glucose 1-phosphate <=> Diphosphate + dTDP-glucose (R02328, EC 2.7.7.24). Catalysed by glucose-1-phosphate thymidylyltransferase: D174_04320, D174_06295.
(2) dTDP-glucose => dTDP-4-oxo-6-deoxy-D-glucose. dTDP-glucose <=> dTDP-4-oxo-6-deoxy-D-glucose + H2O (R06513, EC 4.2.1.46). Catalysed by dTDP-glucose 4,6-dehydratase: D174_06300, D174_07000, D174_24335.
(3) dTDP-4-oxo-6-deoxy-D-glucose <=> dTDP-4-dehydro-beta-L-rhamnose (R06514, EC 5.1.3.13). Catalysed by dTDP-4-dehydrorhamnose 3,5-epimerase: D174_06995; dTDP-4-dehydrorhamnose 3,5-epimerase/reductase: D174_06305.
(4) dTDP-4-dehydro-beta-L-rhamnose => dTDP-L-rhamnose. dTDP-L-rhamnose + NADP+ <=> dTDP-4-dehydro-beta-L-rhamnose + NADPH + H+ (R02777, EC 1.1.1.133). Catalysed by dTDP-4-dehydrorhamnose reductase: D174_08400; dTDP-4-dehydrorhamnose 3,5-epimerase/reductase: D174_06305.

[Further reactions]
  D-Glucose 1-phosphate <=> D-Glucose 6-phosphate (R08639, EC 5.4.2.2). Catalysed by phosphoglucomutase: D174_09975.
  D-Glucose 6-phosphate <=> 1D-myo-Inositol 3-phosphate (R07324, EC 5.5.1.4). Catalysed by myo-inositol-1-phosphate synthase: D174_02350.
  1D-myo-Inositol 3-phosphate => myo-Inositol. 1D-myo-Inositol 3-phosphate + H2O <=> myo-Inositol + Orthophosphate (R01187, EC 3.1.3.25). Catalysed by myo-inositol-1(or 4)-monophosphatase: D174_13335, D174_13930, D174_26410.
  myo-Inositol => 2,4,6/3,5-Pentahydroxycyclohexanone. myo-Inositol + NAD+ <=> 2,4,6/3,5-Pentahydroxycyclohexanone + NADH + H+ (R01183, EC 1.1.1.18). Catalysed by myo-inositol 2-dehydrogenase / D-chiro-inositol 1-dehydrogenase: D174_19270.
  D-Glucose => D-Glucose 6-phosphate. ATP + D-Glucose <=> ADP + D-Glucose 6-phosphate (R00299, EC 2.7.1.2). Catalysed by glucokinase: D174_06430.

The pathway described above: Streptomycin biosynthesis - Mycolicibacterium neoaurum VKM Ac-1815D
KEGG pathway mne00521
Class: Metabolism > Biosynthesis of other secondary metabolites

[Modules complete in this genome]
  dTDP-L-Rha biosynthesis, Glc-1P => dTDP-L-Rha (M00793)
